Serinicoccus-marinus (paromita98/RECONSTRUCTION-OF-GENOME-SCALE-METABOLIC-MODEL): (5Z)-dodecenoate biosynthesis I
Organism: Serinicoccus marinus
57 reactions and 6 genes.

1. Dodecanoyl-[acyl-carrier protein]:malonyl-CoA C-acyltransferase(decarboxylating, oxoacyl- and enoyl-reducing) (rxn05324_c0), EC 2.3.1.86
   H+ + NADH + (2E)-Dodecenoyl-[acp] -> NAD + Dodecanoyl-ACP  (cytosol)
   Genes: NZ_CP043808_1_105929_107392 or NZ_CP043808_1_2447651_2446158 or NZ_CP043808_1_2898761_2900296

2. dodecanoyl-[acyl-carrier-protein]:malonyl-[acyl-carrier-protein] C-acyltransferase (decarboxylating) (rxn05345_c0), EC 2.3.1.180
   H+ + Dodecanoyl-ACP + Malonyl-acyl-carrierprotein- -> CO2 + 3-oxotetradecanoyl-acp + ACP  (cytosol)
   Genes: NZ_CP043808_1_105929_107392 or NZ_CP043808_1_1947815_1948801 or NZ_CP043808_1_1949276_1950505 or NZ_CP043808_1_2447651_2446158 or NZ_CP043808_1_2898761_2900296

3. (3R)-3-Hydroxytetradecanoyl-[acyl-carrier-protein]:NADP+ oxidoreductase (rxn05342_c0), EC 2.3.1.86
   NADP + HMA <-> H+ + NADPH + 3-oxotetradecanoyl-acp  (cytosol)
   Genes: NZ_CP043808_1_105929_107392 or NZ_CP043808_1_1749293_1748589 or NZ_CP043808_1_2447651_2446158 or NZ_CP043808_1_2898761_2900296

4. (3R)-3-Hydroxybutanoyl-[acyl-carrier-protein] hydro-lyase (rxn05329_c0), EC 4.2.1.59, 4.2.1.58, 4.2.1.60, 4.2.1.61
   (R)-3-Hydroxybutanoyl-[acyl-carrier protein] -> H2O + But-2-enoyl-[acyl-carrier protein]  (cytosol)

5. Butyryl-[acyl-carrier protein]:malonyl-CoA C-acyltransferase(decarboxylating, oxoacyl- and enoyl-reducing) (rxn05322_c0), EC 2.3.1.86
   H+ + NADH + But-2-enoyl-[acyl-carrier protein] -> NAD + Butyryl-ACP  (cytosol)
   Genes: NZ_CP043808_1_105929_107392 or NZ_CP043808_1_2447651_2446158 or NZ_CP043808_1_2898761_2900296

6. butyryl-[acyl-carrier protein]:malonyl-[acyl-carrier-protein] C-acyltransferase (decarboxylating) (rxn05346_c0), EC 2.3.1.180
   H+ + Butyryl-ACP + Malonyl-acyl-carrierprotein- -> CO2 + 3-Oxohexanoyl-[acp] + ACP  (cytosol)
   Genes: NZ_CP043808_1_105929_107392 or NZ_CP043808_1_1947815_1948801 or NZ_CP043808_1_1949276_1950505 or NZ_CP043808_1_2447651_2446158 or NZ_CP043808_1_2898761_2900296

7. (3R)-3-Hydroxyhexanoyl-[acyl-carrier-protein]:NADP+ oxidoreductase (rxn05337_c0), EC 2.3.1.86
   NADP + D-3-Hydroxyhexanoyl-[acp] <-> H+ + NADPH + 3-Oxohexanoyl-[acp]  (cytosol)
   Genes: NZ_CP043808_1_105929_107392 or NZ_CP043808_1_1749293_1748589 or NZ_CP043808_1_2447651_2446158 or NZ_CP043808_1_2898761_2900296

8. 3-hydroxyacyl-[acyl-carrier-protein] dehydratase (n-C4:0) (rxn07981_c0), EC 4.2.1.59, 4.2.1.58, 4.2.1.60, 4.2.1.61
   (R)-3-Hydroxyacyl-[acyl-carrier protein] <-> H2O + But-2-enoyl-[acyl-carrier protein]  (cytosol)

9. (3R)-3-Hydroxybutanoyl-[acyl-carrier-protein] hydro-lyase (rxn05330_c0), EC 2.3.1.86
   D-3-Hydroxyhexanoyl-[acp] <-> H2O + (2E)-Hexenoyl-[acp]  (cytosol)
   Genes: NZ_CP043808_1_105929_107392 or NZ_CP043808_1_2447651_2446158 or NZ_CP043808_1_2898761_2900296

10. Hexanoyl-[acyl-carrier protein]:malonyl-CoA C-acyltransferase(decarboxylating, oxoacyl- and enoyl-reducing) (rxn05326_c0), EC 2.3.1.86
   H+ + NADH + (2E)-Hexenoyl-[acp] -> NAD + Hexanoyl-ACP  (cytosol)
   Genes: NZ_CP043808_1_105929_107392 or NZ_CP043808_1_2447651_2446158 or NZ_CP043808_1_2898761_2900296

11. hexanoyl-[acyl-carrier protein]:malonyl-[acyl-carrier-protein] C-acyltransferase (decarboxylating) (rxn05350_c0), EC 2.3.1.180
   H+ + Hexanoyl-ACP + Malonyl-acyl-carrierprotein- -> CO2 + 3-oxooctanoyl-acp + ACP  (cytosol)
   Genes: NZ_CP043808_1_105929_107392 or NZ_CP043808_1_1947815_1948801 or NZ_CP043808_1_1949276_1950505 or NZ_CP043808_1_2447651_2446158 or NZ_CP043808_1_2898761_2900296

12. (3R)-3-Hydroxyoctanoyl-[acyl-carrier-protein]:NADP+ oxidoreductase (rxn05341_c0), EC 2.3.1.86
   NADP + (R)-3-Hydroxyoctanoyl-[acyl-carrier protein] <-> H+ + NADPH + 3-oxooctanoyl-acp  (cytosol)
   Genes: NZ_CP043808_1_105929_107392 or NZ_CP043808_1_1749293_1748589 or NZ_CP043808_1_2447651_2446158 or NZ_CP043808_1_2898761_2900296

13. (3R)-3-Hydroxypalmitoyl-[acyl-carrier-protein] hydro-lyase (rxn05332_c0), EC 2.3.1.86
   R-3-hydroxypalmitoyl-acyl-carrierprotein- <-> H2O + (2E)-Hexadecenoyl-[acp]  (cytosol)
   Genes: NZ_CP043808_1_105929_107392 or NZ_CP043808_1_2447651_2446158 or NZ_CP043808_1_2898761_2900296

14. Hexadecanoyl-[acyl-carrier protein]:malonyl-CoA C-acyltransferase(decarboxylating, oxoacyl- and enoyl-reducing) (rxn05328_c0), EC 2.3.1.86
   H+ + NADH + (2E)-Hexadecenoyl-[acp] -> NAD + hexadecanoyl-acp  (cytosol)
   Genes: NZ_CP043808_1_105929_107392 or NZ_CP043808_1_2447651_2446158 or NZ_CP043808_1_2898761_2900296

15. trans hexadecenoyl-[acp] reductase (rxn08392_c0), EC 1.3.1.9
   H+ + NADH + (2E)-Hexadecenoyl-[acp] -> NAD + Palmitoyl-ACP  (cytosol)

16. 3-oxoacyl-[acyl-carrier-protein] synthase (n-C18:0) (rxn08001_c0), EC 2.3.1.179, 2.3.1.41
   H+ + Malonyl-acyl-carrierprotein- + Palmitoyl-ACP -> CO2 + ACP + 3-Oxooctadecanoyl-[acyl-carrier protein]  (cytosol)
   Genes: NZ_CP043808_1_1949276_1950505

17. 3-oxoacyl-[acyl-carrier-protein] reductase (n-C18:0) (rxn07992_c0), EC 1.1.1.100
   H+ + NADPH + 3-Oxooctadecanoyl-[acyl-carrier protein] <-> NADP + R-3-Hydroxyoctadecanoyl-acyl-carrierprotein-  (cytosol)
   Genes: NZ_CP043808_1_1749293_1748589

18. 3-hydroxyacyl-[acyl-carrier-protein] dehydratase (n-C18:0) (rxn07979_c0), EC 4.2.1.59, 4.2.1.58, 4.2.1.60, 4.2.1.61
   R-3-Hydroxyoctadecanoyl-acyl-carrierprotein- -> H2O + trans-octadec-2-enoyl-[acyl-carrier protein]  (cytosol)

19. (3R)-3-Hydroxybutanoyl-[acyl-carrier-protein] hydro-lyase (rxn05334_c0), EC 2.3.1.86
   (R)-3-Hydroxyoctanoyl-[acyl-carrier protein] -> H2O + (2E)-Octenoyl-[acp]  (cytosol)
   Genes: NZ_CP043808_1_105929_107392 or NZ_CP043808_1_2447651_2446158 or NZ_CP043808_1_2898761_2900296

20. Octanoyl-[acyl-carrier protein]:malonyl-CoA C-acyltransferase(decarboxylating, oxoacyl- and enoyl-reducing) (rxn05325_c0), EC 2.3.1.86
   H+ + NADH + (2E)-Octenoyl-[acp] -> NAD + Octanoyl-ACP  (cytosol)
   Genes: NZ_CP043808_1_105929_107392 or NZ_CP043808_1_2447651_2446158 or NZ_CP043808_1_2898761_2900296

21. Octanoyl-[acyl-carrier protein]:malonyl-[acyl-carrier-protein] C-acyltransferase (decarboxylating) (rxn05343_c0), EC 2.3.1.180
   H+ + Octanoyl-ACP + Malonyl-acyl-carrierprotein- -> CO2 + 3-oxodecanoyl-acp + ACP  (cytosol)
   Genes: NZ_CP043808_1_105929_107392 or NZ_CP043808_1_1947815_1948801 or NZ_CP043808_1_1949276_1950505 or NZ_CP043808_1_2447651_2446158 or NZ_CP043808_1_2898761_2900296

22. (3R)-3-Hydroxydecanoyl-[acyl-carrier-protein]:NADP+ oxidoreductase (rxn05338_c0), EC 2.3.1.86
   H+ + NADPH + 3-oxodecanoyl-acp -> NADP + (R)-3-Hydroxydecanoyl-[acyl-carrier protein]  (cytosol)
   Genes: NZ_CP043808_1_105929_107392 or NZ_CP043808_1_1749293_1748589 or NZ_CP043808_1_2447651_2446158 or NZ_CP043808_1_2898761_2900296

23. (3R)-3-Hydroxybutanoyl-[acyl-carrier-protein] hydro-lyase (rxn05333_c0), EC 2.3.1.86
   (R)-3-Hydroxydecanoyl-[acyl-carrier protein] <-> H2O + (2E)-Decenoyl-[acp]  (cytosol)
   Genes: NZ_CP043808_1_105929_107392 or NZ_CP043808_1_2447651_2446158 or NZ_CP043808_1_2898761_2900296

24. Decanoyl-[acyl-carrier protein]:malonyl-CoA C-acyltransferase(decarboxylating, oxoacyl- and enoyl-reducing) (rxn05327_c0), EC 2.3.1.86
   H+ + NADH + (2E)-Decenoyl-[acp] -> NAD + Decanoyl-ACP  (cytosol)
   Genes: NZ_CP043808_1_105929_107392 or NZ_CP043808_1_2447651_2446158 or NZ_CP043808_1_2898761_2900296

25. Decanoyl-[acyl-carrier protein]:malonyl-[acyl-carrier-protein] C-acyltransferase (decarboxylating) (rxn05348_c0), EC 2.3.1.180
   H+ + Decanoyl-ACP + Malonyl-acyl-carrierprotein- -> CO2 + 3-oxododecanoyl-acp + ACP  (cytosol)
   Genes: NZ_CP043808_1_105929_107392 or NZ_CP043808_1_1947815_1948801 or NZ_CP043808_1_1949276_1950505 or NZ_CP043808_1_2447651_2446158 or NZ_CP043808_1_2898761_2900296

26. (3R)-3-Hydroxydodecanoyl-[acyl-carrier-protein]:NADP+ oxidoreductase (rxn05340_c0), EC 2.3.1.86
   NADP + D-3-Hydroxydodecanoyl-[acp] <-> H+ + NADPH + 3-oxododecanoyl-acp  (cytosol)
   Genes: NZ_CP043808_1_105929_107392 or NZ_CP043808_1_1749293_1748589 or NZ_CP043808_1_2447651_2446158 or NZ_CP043808_1_2898761_2900296

27. (3R)-3-Hydroxypalmitoyl-[acyl-carrier-protein] hydro-lyase (rxn05335_c0), EC 2.3.1.86
   HMA <-> H2O + (2E)-Tetradecenoyl-[acp]  (cytosol)
   Genes: NZ_CP043808_1_105929_107392 or NZ_CP043808_1_2447651_2446158 or NZ_CP043808_1_2898761_2900296

28. Tetradecanoyl-[acyl-carrier protein]:malonyl-CoA C-acyltransferase(decarboxylating, oxoacyl- and enoyl-reducing) (rxn05323_c0), EC 2.3.1.86
   H+ + NADH + (2E)-Tetradecenoyl-[acp] -> NAD + Myristoyl-ACP  (cytosol)
   Genes: NZ_CP043808_1_105929_107392 or NZ_CP043808_1_2447651_2446158 or NZ_CP043808_1_2898761_2900296

29. Tetradecanoyl-[acyl-carrier protein]:malonyl-[acyl-carrier-protein] C-acyltransferase (decarboxylating) (rxn05344_c0), EC 2.3.1.180
   H+ + Myristoyl-ACP + Malonyl-acyl-carrierprotein- -> CO2 + 3-oxohexadecanoyl-acp + ACP  (cytosol)
   Genes: NZ_CP043808_1_105929_107392 or NZ_CP043808_1_1947815_1948801 or NZ_CP043808_1_1949276_1950505 or NZ_CP043808_1_2447651_2446158 or NZ_CP043808_1_2898761_2900296

30. (3R)-3-Hydroxypalmitoyl-[acyl-carrier-protein]:NADP+ oxidoreductase (rxn05336_c0), EC 2.3.1.86
   NADP + R-3-hydroxypalmitoyl-acyl-carrierprotein- <-> H+ + NADPH + 3-oxohexadecanoyl-acp  (cytosol)
   Genes: NZ_CP043808_1_105929_107392 or NZ_CP043808_1_1749293_1748589 or NZ_CP043808_1_2447651_2446158 or NZ_CP043808_1_2898761_2900296

31. (3R)-3-Hydroxybutanoyl-[acyl-carrier protein]:NADP+ oxidoreductase (rxn05339_c0), EC 2.3.1.86
   NADP + (R)-3-Hydroxybutanoyl-[acyl-carrier protein] <-> H+ + NADPH + Acetoacetyl-ACP  (cytosol)
   Genes: NZ_CP043808_1_105929_107392 or NZ_CP043808_1_1749293_1748589 or NZ_CP043808_1_2447651_2446158 or NZ_CP043808_1_2898761_2900296

32. acyl-[acyl-carrier-protein]:NAD+ oxidoreductase (rxn05994_c0), EC 1.3.1.9
   H+ + NADH + trans-2,3-Dehydroacyl-[acyl-carrier protein] -> NAD + Acyl-[acyl-carrier protein]  (cytosol)

33. (3R)-3-Hydroxypalmitoyl-[acyl-carrier protein] hydro-lyase (rxn06698_c0), EC 4.2.1.59, 4.2.1.58, 4.2.1.60, 4.2.1.61
   R-3-hydroxypalmitoyl-acyl-carrierprotein- <-> H2O + 2-Hexadecenoyl-[acyl-carrier protein]  (cytosol)

34. rxn07579 (rxn07579_c0), EC 1.3.1.9
   H+ + NADH + (2E)-Octadecenoyl-[acp] -> NAD + Stearoyl-[acyl-carrier protein]  (cytosol)

35. 3-oxoacyl-[acyl-carrier-protein] synthase (n-C12:1) (rxn07997_c0), EC 2.3.1.179, 2.3.1.41
   H+ + Malonyl-acyl-carrierprotein- + cis-dec-3-enoyl-[acyl-carrier protein] -> CO2 + ACP + 3-oxo-cis-dodec-5-enoyl-[acyl-carrier protein]  (cytosol)
   Genes: NZ_CP043808_1_1949276_1950505

36. 3-oxoacyl-[acyl-carrier-protein] reductase (n-C12:1) (rxn07987_c0), EC 1.1.1.100
   H+ + NADPH + 3-oxo-cis-dodec-5-enoyl-[acyl-carrier protein] <-> NADP + (R)-3-hydroxy-cis-dodec-5-enoyl-[acyl-carrier protein]  (cytosol)
   Genes: NZ_CP043808_1_1749293_1748589

37. 3-hydroxyacyl-[acyl-carrier-protein] dehydratase (n-C12:1) (rxn07976_c0), EC 4.2.1.59, 4.2.1.58, 4.2.1.60, 4.2.1.61
   (R)-3-hydroxy-cis-dodec-5-enoyl-[acyl-carrier protein] -> H2O + trans-3-cis-5-dodecenoyl-[acyl-carrier protein]  (cytosol)

38. enoyl-[acyl-carrier-protein] reductase (NADH) (n-C12:1) (rxn08386_c0), EC 1.3.1.9
   H+ + NADH + trans-3-cis-5-dodecenoyl-[acyl-carrier protein] <-> NAD + cis-dodec-5-enoyl-[acyl-carrier protein]  (cytosol)

39. 3-oxoacyl-[acyl-carrier-protein] synthase (n-C14:1) (rxn07998_c0), EC 2.3.1.179, 2.3.1.41
   H+ + Malonyl-acyl-carrierprotein- + cis-dodec-5-enoyl-[acyl-carrier protein] -> CO2 + ACP + 3-oxo-cis-myristol-7-eoyl-[acyl-carrier protein]  (cytosol)
   Genes: NZ_CP043808_1_1949276_1950505

40. 3-oxoacyl-[acyl-carrier-protein] reductase (n-C14:1) (rxn07989_c0), EC 1.1.1.100
   H+ + NADPH + 3-oxo-cis-myristol-7-eoyl-[acyl-carrier protein] <-> NADP + (R)-3-hydroxy-cis-myristol-7-eoyl-[acyl-carrier protein]  (cytosol)
   Genes: NZ_CP043808_1_1749293_1748589

41. 3-hydroxyacyl-[acyl-carrier-protein] dehydratase (n-C14:1) (rxn07977_c0), EC 4.2.1.59, 4.2.1.58, 4.2.1.60, 4.2.1.61
   (R)-3-hydroxy-cis-myristol-7-eoyl-[acyl-carrier protein] -> H2O + trans-3-cis-7-myristoleoyl-[acyl-carrier protein]  (cytosol)

42. enoyl-[acyl-carrier-protein] reductase (NADH) (n-C14:1) (rxn08390_c0), EC 1.3.1.9
   H+ + NADH + trans-3-cis-7-myristoleoyl-[acyl-carrier protein] <-> NAD + Tetradecenoyl-ACP  (cytosol)

43. 3-oxoacyl-[acyl-carrier-protein] synthase (n-C16:1) (rxn08000_c0), EC 2.3.1.179, 2.3.1.41
   H+ + Malonyl-acyl-carrierprotein- + Tetradecenoyl-ACP -> CO2 + ACP + 3-oxo-cis-palm-9-eoyl-[acyl-carrier protein]  (cytosol)
   Genes: NZ_CP043808_1_1949276_1950505

44. 3-oxoacyl-[acyl-carrier-protein] reductase (n-C16:1) (rxn07991_c0), EC 1.1.1.100
   H+ + NADPH + 3-oxo-cis-palm-9-eoyl-[acyl-carrier protein] <-> NADP + (R)-3-hydroxy-cis-palm-9-eoyl-[acyl-carrier protein]  (cytosol)
   Genes: NZ_CP043808_1_1749293_1748589

45. 3-hydroxyacyl-[acyl-carrier-protein] dehydratase (n-C16:1) (rxn07978_c0), EC 4.2.1.59, 4.2.1.58, 4.2.1.60, 4.2.1.61
   (R)-3-hydroxy-cis-palm-9-eoyl-[acyl-carrier protein] -> H2O + trans-3-cis-9-palmitoleoyl-[acyl-carrier protein]  (cytosol)

46. enoyl-[acyl-carrier-protein] reductase (NADH) (n-C16:1) (rxn08394_c0), EC 1.3.1.9
   H+ + NADH + trans-3-cis-9-palmitoleoyl-[acyl-carrier protein] <-> NAD + Hexadecenoyl-ACP  (cytosol)

47. 3-oxoacyl-[acyl-carrier-protein] synthase (n-C18:1) (rxn08002_c0), EC 2.3.1.179, 2.3.1.41
   H+ + Malonyl-acyl-carrierprotein- + Hexadecenoyl-ACP -> CO2 + ACP + 3-oxo-cis-vacc-11-enoyl-[acyl-carrier protein]  (cytosol)
   Genes: NZ_CP043808_1_1949276_1950505

48. 3-oxoacyl-[acyl-carrier-protein] reductase (n-C18:1) (rxn07993_c0), EC 1.1.1.100
   H+ + NADPH + 3-oxo-cis-vacc-11-enoyl-[acyl-carrier protein] <-> NADP + (R)-3-hydroxy-cis-vacc-11-enoyl-[acyl-carrier protein]  (cytosol)
   Genes: NZ_CP043808_1_1749293_1748589

49. 3-hydroxyacyl-[acyl-carrier-protein] dehydratase (n-C18:1) (rxn07980_c0), EC 4.2.1.59, 4.2.1.58, 4.2.1.60, 4.2.1.61
   (R)-3-hydroxy-cis-vacc-11-enoyl-[acyl-carrier protein] -> H2O + trans-3-cis-11-vacceoyl-[acyl-carrier protein]  (cytosol)

50. enoyl-[acyl-carrier-protein] reductase (NADH) (n-C18:1) (rxn08398_c0), EC 1.3.1.9
   H+ + NADH + trans-3-cis-11-vacceoyl-[acyl-carrier protein] <-> NAD + Octadecenoyl-ACP  (cytosol)

51. b-ketoacyl synthetase (Iso-C14:0) (rxn13667_c0), EC 2.3.1.179, 2.3.1.41
   12 H+ + 8 NADPH + 4 Malonyl-acyl-carrierprotein- + Iso-C6:0 ACP -> 4 H2O + 4 CO2 + 8 NADP + 4 ACP + Iso-C14:0 ACP  (cytosol)
   Genes: NZ_CP043808_1_1949276_1950505

52. b-ketoacyl synthetase (Iso-C15:0) (rxn13668_c0), EC 2.3.1.179, 2.3.1.41
   12 H+ + 8 NADPH + 4 Malonyl-acyl-carrierprotein- + Iso-C7:0 ACP -> 4 H2O + 4 CO2 + 8 NADP + 4 ACP + iso-C15:0 ACP  (cytosol)
   Genes: NZ_CP043808_1_1949276_1950505

53. b-ketoacyl synthetase (C15:0) (rxn13669_c0), EC 2.3.1.179, 2.3.1.41
   15 H+ + 10 NADPH + 5 Malonyl-acyl-carrierprotein- + Fatty Acid (n-C5:0 ACP) -> 5 H2O + 5 CO2 + 10 NADP + 5 ACP + pentadecanoyl-ACP (n-C15:0ACP)  (cytosol)
   Genes: NZ_CP043808_1_1949276_1950505

54. b-ketoacyl synthetase (Iso-C16:0) (rxn13671_c0), EC 2.3.1.179, 2.3.1.41
   15 H+ + 10 NADPH + 5 Malonyl-acyl-carrierprotein- + Iso-C6:0 ACP -> 5 H2O + 5 CO2 + 10 NADP + 5 ACP + Iso-C16:0 ACP  (cytosol)
   Genes: NZ_CP043808_1_1949276_1950505

55. b-ketoacyl synthetase (C17:0) (rxn13673_c0), EC 2.3.1.179, 2.3.1.41
   18 H+ + 12 NADPH + 6 Malonyl-acyl-carrierprotein- + Fatty Acid (n-C5:0 ACP) -> 6 H2O + 6 CO2 + 12 NADP + 6 ACP + heptadecanoyl-ACP (n-C17:0ACP)  (cytosol)
   Genes: NZ_CP043808_1_1949276_1950505

56. MALONYL-ACPDECARBOX-RXN (rxn27984_c0), EC 2.3.1.179, 2.3.1.41
   H+ + Malonyl-acyl-carrierprotein- -> CO2 + Acetyl-ACP  (cytosol)
   Genes: NZ_CP043808_1_1949276_1950505

57. Acyl-[acyl-carrier-protein]:malonyl-[acyl-carrier-protein] C-acyltransferase (decarboxylating) (rxn05347_c0), EC 2.3.1.180
   H+ + Malonyl-acyl-carrierprotein- + Acetyl-ACP -> CO2 + Acetoacetyl-ACP + ACP  (cytosol)
   Genes: NZ_CP043808_1_105929_107392 or NZ_CP043808_1_1947815_1948801 or NZ_CP043808_1_1949276_1950505 or NZ_CP043808_1_2447651_2446158 or NZ_CP043808_1_2898761_2900296